Reactions with no subsystem in Komagataella phaffii GS115 (part 92 of 128)
Subsystem of modelPP_Inulinase (edkerk/pcSecYeastSpecies), a genome-scale metabolic model of Komagataella phaffii GS115. It holds 18092 reactions and 849 genes.

15473. r_PAS_chr2-1_0125_peptide_translation
   4914 H2O + 2457 ATP + 2457 GTP + 43 L-Tyrosyl-tRNA(Tyr) + 67 L-Alanyl-tRNA(Ala) + 86 L-Arginyl-tRNA(Arg) + 43 L-Asparaginyl-tRNA(Asn) + 17 L-Cysteinyl-tRNA(Cys) + 53 L-Glutaminyl-tRNA(Gln) + 83 Glycyl-tRNA(Gly) + 31 L-Histidyl-tRNA(His) + 89 L-Isoleucyl-tRNA(Ile) + 101 L-Leucyl-tRNA(Leu) + 71 L-Lysine-tRNA (Lys) + 45 L-Methionyl-tRNA (Met) + 46 L-Phenylalanyl-tRNA(Phe) + 55 L-Prolyl-tRNA(Pro) + 78 L-Seryl-tRNA(Ser) + 77 L-Threonyl-tRNA(Thr) + 9 L-Tryptophanyl-tRNA(Trp) + 66 L-Valyl-tRNA(Val) + 77 L-Aspartyl-tRNA(Asp) + 91 L-Glutamyl-tRNA(Glu) → 4914 H+ + 4914 Phosphate + 2457 ADP + 2457 GDP + 43 tRNA(Tyr) + 67 tRNA(Ala) + 86 tRNA(Arg) + 43 tRNA(Asn) + 17 tRNA(Cys) + 53 tRNA(Gln) + 83 tRNA(Gly) + 31 tRNA(His) + 89 tRNA(Ile) + 101 tRNA(Leu) + 71 tRNA(Lys) + 45 tRNA(Met) + 46 tRNA(Phe) + 55 tRNA(Pro) + 78 tRNA(Ser) + 77 tRNA(Thr) + 9 tRNA(Trp) + 66 tRNA(Val) + 77 tRNA(Asp) + 91 tRNA (Glu) + PAS_chr2-1_0125_peptide  (cytoplasm)

15474. r_PAS_chr2-1_0129_peptide_translation
   2350 H2O + 1175 ATP + 1175 GTP + 25 L-Tyrosyl-tRNA(Tyr) + 55 L-Alanyl-tRNA(Ala) + 23 L-Arginyl-tRNA(Arg) + 29 L-Asparaginyl-tRNA(Asn) + 9 L-Cysteinyl-tRNA(Cys) + 11 L-Glutaminyl-tRNA(Gln) + 46 Glycyl-tRNA(Gly) + 8 L-Histidyl-tRNA(His) + 51 L-Isoleucyl-tRNA(Ile) + 57 L-Leucyl-tRNA(Leu) + 24 L-Lysine-tRNA (Lys) + 17 L-Methionyl-tRNA (Met) + 41 L-Phenylalanyl-tRNA(Phe) + 25 L-Prolyl-tRNA(Pro) + 43 L-Seryl-tRNA(Ser) + 30 L-Threonyl-tRNA(Thr) + 14 L-Tryptophanyl-tRNA(Trp) + 39 L-Valyl-tRNA(Val) + 18 L-Aspartyl-tRNA(Asp) + 22 L-Glutamyl-tRNA(Glu) → 2350 H+ + 2350 Phosphate + 1175 ADP + 1175 GDP + 25 tRNA(Tyr) + 55 tRNA(Ala) + 23 tRNA(Arg) + 29 tRNA(Asn) + 9 tRNA(Cys) + 11 tRNA(Gln) + 46 tRNA(Gly) + 8 tRNA(His) + 51 tRNA(Ile) + 57 tRNA(Leu) + 24 tRNA(Lys) + 17 tRNA(Met) + 41 tRNA(Phe) + 25 tRNA(Pro) + 43 tRNA(Ser) + 30 tRNA(Thr) + 14 tRNA(Trp) + 39 tRNA(Val) + 18 tRNA(Asp) + 22 tRNA (Glu) + PAS_chr2-1_0129_peptide  (cytoplasm)

15475. r_PAS_chr2-1_0140_peptide_translation
   2718 H2O + 1359 ATP + 1359 GTP + 22 L-Tyrosyl-tRNA(Tyr) + 56 L-Alanyl-tRNA(Ala) + 27 L-Arginyl-tRNA(Arg) + 26 L-Asparaginyl-tRNA(Asn) + L-Cysteinyl-tRNA(Cys) + 19 L-Glutaminyl-tRNA(Gln) + 55 Glycyl-tRNA(Gly) + 6 L-Histidyl-tRNA(His) + 40 L-Isoleucyl-tRNA(Ile) + 63 L-Leucyl-tRNA(Leu) + 55 L-Lysine-tRNA (Lys) + 11 L-Methionyl-tRNA (Met) + 22 L-Phenylalanyl-tRNA(Phe) + 25 L-Prolyl-tRNA(Pro) + 35 L-Seryl-tRNA(Ser) + 47 L-Threonyl-tRNA(Thr) + L-Tryptophanyl-tRNA(Trp) + 53 L-Valyl-tRNA(Val) + 59 L-Aspartyl-tRNA(Asp) + 56 L-Glutamyl-tRNA(Glu) → 2718 H+ + 2718 Phosphate + 1359 ADP + 1359 GDP + 22 tRNA(Tyr) + 56 tRNA(Ala) + 27 tRNA(Arg) + 26 tRNA(Asn) + tRNA(Cys) + 19 tRNA(Gln) + 55 tRNA(Gly) + 6 tRNA(His) + 40 tRNA(Ile) + 63 tRNA(Leu) + 55 tRNA(Lys) + 11 tRNA(Met) + 22 tRNA(Phe) + 25 tRNA(Pro) + 35 tRNA(Ser) + 47 tRNA(Thr) + tRNA(Trp) + 53 tRNA(Val) + 59 tRNA(Asp) + 56 tRNA (Glu) + PAS_chr2-1_0140_peptide  (cytoplasm)

15476. r_PAS_chr2-1_0146_peptide_translation
   670 H2O + 335 ATP + 335 GTP + 11 L-Tyrosyl-tRNA(Tyr) + 9 L-Alanyl-tRNA(Ala) + 7 L-Arginyl-tRNA(Arg) + 12 L-Asparaginyl-tRNA(Asn) + 6 L-Glutaminyl-tRNA(Gln) + 8 Glycyl-tRNA(Gly) + 5 L-Histidyl-tRNA(His) + 7 L-Isoleucyl-tRNA(Ile) + 18 L-Leucyl-tRNA(Leu) + 13 L-Lysine-tRNA (Lys) + 4 L-Methionyl-tRNA (Met) + 6 L-Phenylalanyl-tRNA(Phe) + 6 L-Prolyl-tRNA(Pro) + 10 L-Seryl-tRNA(Ser) + 8 L-Threonyl-tRNA(Thr) + 14 L-Valyl-tRNA(Val) + 8 L-Aspartyl-tRNA(Asp) + 15 L-Glutamyl-tRNA(Glu) → 670 H+ + 670 Phosphate + 335 ADP + 335 GDP + 11 tRNA(Tyr) + 9 tRNA(Ala) + 7 tRNA(Arg) + 12 tRNA(Asn) + 6 tRNA(Gln) + 8 tRNA(Gly) + 5 tRNA(His) + 7 tRNA(Ile) + 18 tRNA(Leu) + 13 tRNA(Lys) + 4 tRNA(Met) + 6 tRNA(Phe) + 6 tRNA(Pro) + 10 tRNA(Ser) + 8 tRNA(Thr) + 14 tRNA(Val) + 8 tRNA(Asp) + 15 tRNA (Glu) + PAS_chr2-1_0146_peptide  (cytoplasm)

15477. r_PAS_chr2-1_0158_peptide_translation
   2158 H2O + 1079 ATP + 1079 GTP + 25 L-Tyrosyl-tRNA(Tyr) + 29 L-Alanyl-tRNA(Ala) + 28 L-Arginyl-tRNA(Arg) + 24 L-Asparaginyl-tRNA(Asn) + 3 L-Cysteinyl-tRNA(Cys) + 21 L-Glutaminyl-tRNA(Gln) + 31 Glycyl-tRNA(Gly) + 14 L-Histidyl-tRNA(His) + 34 L-Isoleucyl-tRNA(Ile) + 45 L-Leucyl-tRNA(Leu) + 35 L-Lysine-tRNA (Lys) + 12 L-Methionyl-tRNA (Met) + 20 L-Phenylalanyl-tRNA(Phe) + 28 L-Prolyl-tRNA(Pro) + 40 L-Seryl-tRNA(Ser) + 34 L-Threonyl-tRNA(Thr) + 2 L-Tryptophanyl-tRNA(Trp) + 39 L-Valyl-tRNA(Val) + 37 L-Aspartyl-tRNA(Asp) + 38 L-Glutamyl-tRNA(Glu) → 2158 H+ + 2158 Phosphate + 1079 ADP + 1079 GDP + 25 tRNA(Tyr) + 29 tRNA(Ala) + 28 tRNA(Arg) + 24 tRNA(Asn) + 3 tRNA(Cys) + 21 tRNA(Gln) + 31 tRNA(Gly) + 14 tRNA(His) + 34 tRNA(Ile) + 45 tRNA(Leu) + 35 tRNA(Lys) + 12 tRNA(Met) + 20 tRNA(Phe) + 28 tRNA(Pro) + 40 tRNA(Ser) + 34 tRNA(Thr) + 2 tRNA(Trp) + 39 tRNA(Val) + 37 tRNA(Asp) + 38 tRNA (Glu) + PAS_chr2-1_0158_peptide  (cytoplasm)

15478. r_PAS_chr2-1_0160_peptide_translation
   3078 H2O + 1539 ATP + 1539 GTP + 26 L-Tyrosyl-tRNA(Tyr) + 69 L-Alanyl-tRNA(Ala) + 34 L-Arginyl-tRNA(Arg) + 30 L-Asparaginyl-tRNA(Asn) + 2 L-Cysteinyl-tRNA(Cys) + 27 L-Glutaminyl-tRNA(Gln) + 41 Glycyl-tRNA(Gly) + 12 L-Histidyl-tRNA(His) + 43 L-Isoleucyl-tRNA(Ile) + 65 L-Leucyl-tRNA(Leu) + 63 L-Lysine-tRNA (Lys) + 9 L-Methionyl-tRNA (Met) + 38 L-Phenylalanyl-tRNA(Phe) + 36 L-Prolyl-tRNA(Pro) + 54 L-Seryl-tRNA(Ser) + 35 L-Threonyl-tRNA(Thr) + 9 L-Tryptophanyl-tRNA(Trp) + 70 L-Valyl-tRNA(Val) + 49 L-Aspartyl-tRNA(Asp) + 57 L-Glutamyl-tRNA(Glu) → 3078 H+ + 3078 Phosphate + 1539 ADP + 1539 GDP + 26 tRNA(Tyr) + 69 tRNA(Ala) + 34 tRNA(Arg) + 30 tRNA(Asn) + 2 tRNA(Cys) + 27 tRNA(Gln) + 41 tRNA(Gly) + 12 tRNA(His) + 43 tRNA(Ile) + 65 tRNA(Leu) + 63 tRNA(Lys) + 9 tRNA(Met) + 38 tRNA(Phe) + 36 tRNA(Pro) + 54 tRNA(Ser) + 35 tRNA(Thr) + 9 tRNA(Trp) + 70 tRNA(Val) + 49 tRNA(Asp) + 57 tRNA (Glu) + PAS_chr2-1_0160_peptide  (cytoplasm)

15479. r_PAS_chr2-1_0163_peptide_translation
   4378 H2O + 2189 ATP + 2189 GTP + 44 L-Tyrosyl-tRNA(Tyr) + 63 L-Alanyl-tRNA(Ala) + 55 L-Arginyl-tRNA(Arg) + 59 L-Asparaginyl-tRNA(Asn) + 21 L-Cysteinyl-tRNA(Cys) + 45 L-Glutaminyl-tRNA(Gln) + 54 Glycyl-tRNA(Gly) + 17 L-Histidyl-tRNA(His) + 69 L-Isoleucyl-tRNA(Ile) + 102 L-Leucyl-tRNA(Leu) + 84 L-Lysine-tRNA (Lys) + 26 L-Methionyl-tRNA (Met) + 50 L-Phenylalanyl-tRNA(Phe) + 47 L-Prolyl-tRNA(Pro) + 77 L-Seryl-tRNA(Ser) + 64 L-Threonyl-tRNA(Thr) + 8 L-Tryptophanyl-tRNA(Trp) + 70 L-Valyl-tRNA(Val) + 66 L-Aspartyl-tRNA(Asp) + 73 L-Glutamyl-tRNA(Glu) → 4378 H+ + 4378 Phosphate + 2189 ADP + 2189 GDP + 44 tRNA(Tyr) + 63 tRNA(Ala) + 55 tRNA(Arg) + 59 tRNA(Asn) + 21 tRNA(Cys) + 45 tRNA(Gln) + 54 tRNA(Gly) + 17 tRNA(His) + 69 tRNA(Ile) + 102 tRNA(Leu) + 84 tRNA(Lys) + 26 tRNA(Met) + 50 tRNA(Phe) + 47 tRNA(Pro) + 77 tRNA(Ser) + 64 tRNA(Thr) + 8 tRNA(Trp) + 70 tRNA(Val) + 66 tRNA(Asp) + 73 tRNA (Glu) + PAS_chr2-1_0163_peptide  (cytoplasm)

15480. r_PAS_chr2-1_0166_peptide_translation
   1394 H2O + 697 ATP + 697 GTP + 16 L-Tyrosyl-tRNA(Tyr) + 27 L-Alanyl-tRNA(Ala) + 14 L-Arginyl-tRNA(Arg) + 11 L-Asparaginyl-tRNA(Asn) + 2 L-Cysteinyl-tRNA(Cys) + 12 L-Glutaminyl-tRNA(Gln) + 32 Glycyl-tRNA(Gly) + 10 L-Histidyl-tRNA(His) + 16 L-Isoleucyl-tRNA(Ile) + 37 L-Leucyl-tRNA(Leu) + 13 L-Lysine-tRNA (Lys) + 10 L-Methionyl-tRNA (Met) + 19 L-Phenylalanyl-tRNA(Phe) + 13 L-Prolyl-tRNA(Pro) + 38 L-Seryl-tRNA(Ser) + 27 L-Threonyl-tRNA(Thr) + 6 L-Tryptophanyl-tRNA(Trp) + 20 L-Valyl-tRNA(Val) + 10 L-Aspartyl-tRNA(Asp) + 15 L-Glutamyl-tRNA(Glu) → 1394 H+ + 1394 Phosphate + 697 ADP + 697 GDP + 16 tRNA(Tyr) + 27 tRNA(Ala) + 14 tRNA(Arg) + 11 tRNA(Asn) + 2 tRNA(Cys) + 12 tRNA(Gln) + 32 tRNA(Gly) + 10 tRNA(His) + 16 tRNA(Ile) + 37 tRNA(Leu) + 13 tRNA(Lys) + 10 tRNA(Met) + 19 tRNA(Phe) + 13 tRNA(Pro) + 38 tRNA(Ser) + 27 tRNA(Thr) + 6 tRNA(Trp) + 20 tRNA(Val) + 10 tRNA(Asp) + 15 tRNA (Glu) + PAS_chr2-1_0166_peptide  (cytoplasm)

15481. r_PAS_chr2-1_0168_peptide_translation
   3350 H2O + 1675 ATP + 1675 GTP + 31 L-Tyrosyl-tRNA(Tyr) + 58 L-Alanyl-tRNA(Ala) + 36 L-Arginyl-tRNA(Arg) + 52 L-Asparaginyl-tRNA(Asn) + 6 L-Cysteinyl-tRNA(Cys) + 39 L-Glutaminyl-tRNA(Gln) + 61 Glycyl-tRNA(Gly) + 13 L-Histidyl-tRNA(His) + 73 L-Isoleucyl-tRNA(Ile) + 75 L-Leucyl-tRNA(Leu) + 57 L-Lysine-tRNA (Lys) + 10 L-Methionyl-tRNA (Met) + 27 L-Phenylalanyl-tRNA(Phe) + 34 L-Prolyl-tRNA(Pro) + 65 L-Seryl-tRNA(Ser) + 40 L-Threonyl-tRNA(Thr) + 8 L-Tryptophanyl-tRNA(Trp) + 58 L-Valyl-tRNA(Val) + 43 L-Aspartyl-tRNA(Asp) + 51 L-Glutamyl-tRNA(Glu) → 3350 H+ + 3350 Phosphate + 1675 ADP + 1675 GDP + 31 tRNA(Tyr) + 58 tRNA(Ala) + 36 tRNA(Arg) + 52 tRNA(Asn) + 6 tRNA(Cys) + 39 tRNA(Gln) + 61 tRNA(Gly) + 13 tRNA(His) + 73 tRNA(Ile) + 75 tRNA(Leu) + 57 tRNA(Lys) + 10 tRNA(Met) + 27 tRNA(Phe) + 34 tRNA(Pro) + 65 tRNA(Ser) + 40 tRNA(Thr) + 8 tRNA(Trp) + 58 tRNA(Val) + 43 tRNA(Asp) + 51 tRNA (Glu) + PAS_chr2-1_0168_peptide  (cytoplasm)

15482. r_PAS_chr2-1_0173_peptide_translation
   3426 H2O + 1713 ATP + 1713 GTP + 33 L-Tyrosyl-tRNA(Tyr) + 48 L-Alanyl-tRNA(Ala) + 35 L-Arginyl-tRNA(Arg) + 53 L-Asparaginyl-tRNA(Asn) + 5 L-Cysteinyl-tRNA(Cys) + 37 L-Glutaminyl-tRNA(Gln) + 51 Glycyl-tRNA(Gly) + 19 L-Histidyl-tRNA(His) + 67 L-Isoleucyl-tRNA(Ile) + 80 L-Leucyl-tRNA(Leu) + 58 L-Lysine-tRNA (Lys) + 7 L-Methionyl-tRNA (Met) + 42 L-Phenylalanyl-tRNA(Phe) + 31 L-Prolyl-tRNA(Pro) + 53 L-Seryl-tRNA(Ser) + 44 L-Threonyl-tRNA(Thr) + 19 L-Tryptophanyl-tRNA(Trp) + 61 L-Valyl-tRNA(Val) + 50 L-Aspartyl-tRNA(Asp) + 63 L-Glutamyl-tRNA(Glu) → 3426 H+ + 3426 Phosphate + 1713 ADP + 1713 GDP + 33 tRNA(Tyr) + 48 tRNA(Ala) + 35 tRNA(Arg) + 53 tRNA(Asn) + 5 tRNA(Cys) + 37 tRNA(Gln) + 51 tRNA(Gly) + 19 tRNA(His) + 67 tRNA(Ile) + 80 tRNA(Leu) + 58 tRNA(Lys) + 7 tRNA(Met) + 42 tRNA(Phe) + 31 tRNA(Pro) + 53 tRNA(Ser) + 44 tRNA(Thr) + 19 tRNA(Trp) + 61 tRNA(Val) + 50 tRNA(Asp) + 63 tRNA (Glu) + PAS_chr2-1_0173_peptide  (cytoplasm)

15483. r_PAS_chr2-1_0178_peptide_translation
   4282 H2O + 2141 ATP + 2141 GTP + 41 L-Tyrosyl-tRNA(Tyr) + 57 L-Alanyl-tRNA(Ala) + 51 L-Arginyl-tRNA(Arg) + 69 L-Asparaginyl-tRNA(Asn) + 10 L-Cysteinyl-tRNA(Cys) + 33 L-Glutaminyl-tRNA(Gln) + 54 Glycyl-tRNA(Gly) + 24 L-Histidyl-tRNA(His) + 58 L-Isoleucyl-tRNA(Ile) + 87 L-Leucyl-tRNA(Leu) + 73 L-Lysine-tRNA (Lys) + 20 L-Methionyl-tRNA (Met) + 53 L-Phenylalanyl-tRNA(Phe) + 59 L-Prolyl-tRNA(Pro) + 101 L-Seryl-tRNA(Ser) + 81 L-Threonyl-tRNA(Thr) + 9 L-Tryptophanyl-tRNA(Trp) + 66 L-Valyl-tRNA(Val) + 67 L-Aspartyl-tRNA(Asp) + 57 L-Glutamyl-tRNA(Glu) → 4282 H+ + 4282 Phosphate + 2141 ADP + 2141 GDP + 41 tRNA(Tyr) + 57 tRNA(Ala) + 51 tRNA(Arg) + 69 tRNA(Asn) + 10 tRNA(Cys) + 33 tRNA(Gln) + 54 tRNA(Gly) + 24 tRNA(His) + 58 tRNA(Ile) + 87 tRNA(Leu) + 73 tRNA(Lys) + 20 tRNA(Met) + 53 tRNA(Phe) + 59 tRNA(Pro) + 101 tRNA(Ser) + 81 tRNA(Thr) + 9 tRNA(Trp) + 66 tRNA(Val) + 67 tRNA(Asp) + 57 tRNA (Glu) + PAS_chr2-1_0178_peptide  (cytoplasm)

15484. r_PAS_chr2-1_0191_peptide_translation
   1798 H2O + 899 ATP + 899 GTP + 27 L-Tyrosyl-tRNA(Tyr) + 39 L-Alanyl-tRNA(Ala) + 15 L-Arginyl-tRNA(Arg) + 26 L-Asparaginyl-tRNA(Asn) + 4 L-Cysteinyl-tRNA(Cys) + 11 L-Glutaminyl-tRNA(Gln) + 36 Glycyl-tRNA(Gly) + 5 L-Histidyl-tRNA(His) + 22 L-Isoleucyl-tRNA(Ile) + 44 L-Leucyl-tRNA(Leu) + 32 L-Lysine-tRNA (Lys) + 8 L-Methionyl-tRNA (Met) + 15 L-Phenylalanyl-tRNA(Phe) + 18 L-Prolyl-tRNA(Pro) + 37 L-Seryl-tRNA(Ser) + 25 L-Threonyl-tRNA(Thr) + 2 L-Tryptophanyl-tRNA(Trp) + 34 L-Valyl-tRNA(Val) + 28 L-Aspartyl-tRNA(Asp) + 21 L-Glutamyl-tRNA(Glu) → 1798 H+ + 1798 Phosphate + 899 ADP + 899 GDP + 27 tRNA(Tyr) + 39 tRNA(Ala) + 15 tRNA(Arg) + 26 tRNA(Asn) + 4 tRNA(Cys) + 11 tRNA(Gln) + 36 tRNA(Gly) + 5 tRNA(His) + 22 tRNA(Ile) + 44 tRNA(Leu) + 32 tRNA(Lys) + 8 tRNA(Met) + 15 tRNA(Phe) + 18 tRNA(Pro) + 37 tRNA(Ser) + 25 tRNA(Thr) + 2 tRNA(Trp) + 34 tRNA(Val) + 28 tRNA(Asp) + 21 tRNA (Glu) + PAS_chr2-1_0191_peptide  (cytoplasm)

15485. r_PAS_chr2-1_0197_peptide_translation
   2102 H2O + 1051 ATP + 1051 GTP + 20 L-Tyrosyl-tRNA(Tyr) + 26 L-Alanyl-tRNA(Ala) + 23 L-Arginyl-tRNA(Arg) + 22 L-Asparaginyl-tRNA(Asn) + 7 L-Cysteinyl-tRNA(Cys) + 17 L-Glutaminyl-tRNA(Gln) + 39 Glycyl-tRNA(Gly) + 14 L-Histidyl-tRNA(His) + 31 L-Isoleucyl-tRNA(Ile) + 45 L-Leucyl-tRNA(Leu) + 32 L-Lysine-tRNA (Lys) + 12 L-Methionyl-tRNA (Met) + 20 L-Phenylalanyl-tRNA(Phe) + 25 L-Prolyl-tRNA(Pro) + 41 L-Seryl-tRNA(Ser) + 34 L-Threonyl-tRNA(Thr) + 17 L-Tryptophanyl-tRNA(Trp) + 42 L-Valyl-tRNA(Val) + 23 L-Aspartyl-tRNA(Asp) + 35 L-Glutamyl-tRNA(Glu) → 2102 H+ + 2102 Phosphate + 1051 ADP + 1051 GDP + 20 tRNA(Tyr) + 26 tRNA(Ala) + 23 tRNA(Arg) + 22 tRNA(Asn) + 7 tRNA(Cys) + 17 tRNA(Gln) + 39 tRNA(Gly) + 14 tRNA(His) + 31 tRNA(Ile) + 45 tRNA(Leu) + 32 tRNA(Lys) + 12 tRNA(Met) + 20 tRNA(Phe) + 25 tRNA(Pro) + 41 tRNA(Ser) + 34 tRNA(Thr) + 17 tRNA(Trp) + 42 tRNA(Val) + 23 tRNA(Asp) + 35 tRNA (Glu) + PAS_chr2-1_0197_peptide  (cytoplasm)

15486. r_PAS_chr2-1_0198_peptide_translation
   1590 H2O + 795 ATP + 795 GTP + 12 L-Tyrosyl-tRNA(Tyr) + 24 L-Alanyl-tRNA(Ala) + 20 L-Arginyl-tRNA(Arg) + 10 L-Asparaginyl-tRNA(Asn) + 2 L-Cysteinyl-tRNA(Cys) + 21 L-Glutaminyl-tRNA(Gln) + 25 Glycyl-tRNA(Gly) + 12 L-Histidyl-tRNA(His) + 17 L-Isoleucyl-tRNA(Ile) + 35 L-Leucyl-tRNA(Leu) + 29 L-Lysine-tRNA (Lys) + 3 L-Methionyl-tRNA (Met) + 21 L-Phenylalanyl-tRNA(Phe) + 27 L-Prolyl-tRNA(Pro) + 24 L-Seryl-tRNA(Ser) + 24 L-Threonyl-tRNA(Thr) + 6 L-Tryptophanyl-tRNA(Trp) + 32 L-Valyl-tRNA(Val) + 26 L-Aspartyl-tRNA(Asp) + 27 L-Glutamyl-tRNA(Glu) → 1590 H+ + 1590 Phosphate + 795 ADP + 795 GDP + 12 tRNA(Tyr) + 24 tRNA(Ala) + 20 tRNA(Arg) + 10 tRNA(Asn) + 2 tRNA(Cys) + 21 tRNA(Gln) + 25 tRNA(Gly) + 12 tRNA(His) + 17 tRNA(Ile) + 35 tRNA(Leu) + 29 tRNA(Lys) + 3 tRNA(Met) + 21 tRNA(Phe) + 27 tRNA(Pro) + 24 tRNA(Ser) + 24 tRNA(Thr) + 6 tRNA(Trp) + 32 tRNA(Val) + 26 tRNA(Asp) + 27 tRNA (Glu) + PAS_chr2-1_0198_peptide  (cytoplasm)

15487. r_PAS_chr2-1_0199_peptide_translation
   1226 H2O + 613 ATP + 613 GTP + 15 L-Tyrosyl-tRNA(Tyr) + 12 L-Alanyl-tRNA(Ala) + 9 L-Arginyl-tRNA(Arg) + 14 L-Asparaginyl-tRNA(Asn) + 4 L-Cysteinyl-tRNA(Cys) + 9 L-Glutaminyl-tRNA(Gln) + 20 Glycyl-tRNA(Gly) + 8 L-Histidyl-tRNA(His) + 26 L-Isoleucyl-tRNA(Ile) + 31 L-Leucyl-tRNA(Leu) + 22 L-Lysine-tRNA (Lys) + 7 L-Methionyl-tRNA (Met) + 17 L-Phenylalanyl-tRNA(Phe) + 15 L-Prolyl-tRNA(Pro) + 17 L-Seryl-tRNA(Ser) + 18 L-Threonyl-tRNA(Thr) + 2 L-Tryptophanyl-tRNA(Trp) + 20 L-Valyl-tRNA(Val) + 21 L-Aspartyl-tRNA(Asp) + 19 L-Glutamyl-tRNA(Glu) → 1226 H+ + 1226 Phosphate + 613 ADP + 613 GDP + 15 tRNA(Tyr) + 12 tRNA(Ala) + 9 tRNA(Arg) + 14 tRNA(Asn) + 4 tRNA(Cys) + 9 tRNA(Gln) + 20 tRNA(Gly) + 8 tRNA(His) + 26 tRNA(Ile) + 31 tRNA(Leu) + 22 tRNA(Lys) + 7 tRNA(Met) + 17 tRNA(Phe) + 15 tRNA(Pro) + 17 tRNA(Ser) + 18 tRNA(Thr) + 2 tRNA(Trp) + 20 tRNA(Val) + 21 tRNA(Asp) + 19 tRNA (Glu) + PAS_chr2-1_0199_peptide  (cytoplasm)

15488. r_PAS_chr2-1_0202_peptide_translation
   1550 H2O + 775 ATP + 775 GTP + 18 L-Tyrosyl-tRNA(Tyr) + 9 L-Alanyl-tRNA(Ala) + 9 L-Arginyl-tRNA(Arg) + 18 L-Asparaginyl-tRNA(Asn) + 5 L-Cysteinyl-tRNA(Cys) + 12 L-Glutaminyl-tRNA(Gln) + 15 Glycyl-tRNA(Gly) + 11 L-Histidyl-tRNA(His) + 22 L-Isoleucyl-tRNA(Ile) + 39 L-Leucyl-tRNA(Leu) + 28 L-Lysine-tRNA (Lys) + 11 L-Methionyl-tRNA (Met) + 29 L-Phenylalanyl-tRNA(Phe) + 15 L-Prolyl-tRNA(Pro) + 42 L-Seryl-tRNA(Ser) + 21 L-Threonyl-tRNA(Thr) + 5 L-Tryptophanyl-tRNA(Trp) + 19 L-Valyl-tRNA(Val) + 31 L-Aspartyl-tRNA(Asp) + 28 L-Glutamyl-tRNA(Glu) → 1550 H+ + 1550 Phosphate + 775 ADP + 775 GDP + 18 tRNA(Tyr) + 9 tRNA(Ala) + 9 tRNA(Arg) + 18 tRNA(Asn) + 5 tRNA(Cys) + 12 tRNA(Gln) + 15 tRNA(Gly) + 11 tRNA(His) + 22 tRNA(Ile) + 39 tRNA(Leu) + 28 tRNA(Lys) + 11 tRNA(Met) + 29 tRNA(Phe) + 15 tRNA(Pro) + 42 tRNA(Ser) + 21 tRNA(Thr) + 5 tRNA(Trp) + 19 tRNA(Val) + 31 tRNA(Asp) + 28 tRNA (Glu) + PAS_chr2-1_0202_peptide  (cytoplasm)

15489. r_PAS_chr2-1_0209_peptide_translation
   3102 H2O + 1551 ATP + 1551 GTP + 35 L-Tyrosyl-tRNA(Tyr) + 51 L-Alanyl-tRNA(Ala) + 34 L-Arginyl-tRNA(Arg) + 43 L-Asparaginyl-tRNA(Asn) + 13 L-Cysteinyl-tRNA(Cys) + 32 L-Glutaminyl-tRNA(Gln) + 42 Glycyl-tRNA(Gly) + 14 L-Histidyl-tRNA(His) + 53 L-Isoleucyl-tRNA(Ile) + 90 L-Leucyl-tRNA(Leu) + 50 L-Lysine-tRNA (Lys) + 19 L-Methionyl-tRNA (Met) + 32 L-Phenylalanyl-tRNA(Phe) + 27 L-Prolyl-tRNA(Pro) + 68 L-Seryl-tRNA(Ser) + 34 L-Threonyl-tRNA(Thr) + 10 L-Tryptophanyl-tRNA(Trp) + 35 L-Valyl-tRNA(Val) + 46 L-Aspartyl-tRNA(Asp) + 47 L-Glutamyl-tRNA(Glu) → 3102 H+ + 3102 Phosphate + 1551 ADP + 1551 GDP + 35 tRNA(Tyr) + 51 tRNA(Ala) + 34 tRNA(Arg) + 43 tRNA(Asn) + 13 tRNA(Cys) + 32 tRNA(Gln) + 42 tRNA(Gly) + 14 tRNA(His) + 53 tRNA(Ile) + 90 tRNA(Leu) + 50 tRNA(Lys) + 19 tRNA(Met) + 32 tRNA(Phe) + 27 tRNA(Pro) + 68 tRNA(Ser) + 34 tRNA(Thr) + 10 tRNA(Trp) + 35 tRNA(Val) + 46 tRNA(Asp) + 47 tRNA (Glu) + PAS_chr2-1_0209_peptide  (cytoplasm)

15490. r_PAS_chr2-1_0212_peptide_translation
   3162 H2O + 1581 ATP + 1581 GTP + 30 L-Tyrosyl-tRNA(Tyr) + 41 L-Alanyl-tRNA(Ala) + 26 L-Arginyl-tRNA(Arg) + 28 L-Asparaginyl-tRNA(Asn) + 9 L-Cysteinyl-tRNA(Cys) + 31 L-Glutaminyl-tRNA(Gln) + 50 Glycyl-tRNA(Gly) + 29 L-Histidyl-tRNA(His) + 48 L-Isoleucyl-tRNA(Ile) + 79 L-Leucyl-tRNA(Leu) + 38 L-Lysine-tRNA (Lys) + 14 L-Methionyl-tRNA (Met) + 59 L-Phenylalanyl-tRNA(Phe) + 37 L-Prolyl-tRNA(Pro) + 63 L-Seryl-tRNA(Ser) + 54 L-Threonyl-tRNA(Thr) + 19 L-Tryptophanyl-tRNA(Trp) + 67 L-Valyl-tRNA(Val) + 26 L-Aspartyl-tRNA(Asp) + 42 L-Glutamyl-tRNA(Glu) → 3162 H+ + 3162 Phosphate + 1581 ADP + 1581 GDP + 30 tRNA(Tyr) + 41 tRNA(Ala) + 26 tRNA(Arg) + 28 tRNA(Asn) + 9 tRNA(Cys) + 31 tRNA(Gln) + 50 tRNA(Gly) + 29 tRNA(His) + 48 tRNA(Ile) + 79 tRNA(Leu) + 38 tRNA(Lys) + 14 tRNA(Met) + 59 tRNA(Phe) + 37 tRNA(Pro) + 63 tRNA(Ser) + 54 tRNA(Thr) + 19 tRNA(Trp) + 67 tRNA(Val) + 26 tRNA(Asp) + 42 tRNA (Glu) + PAS_chr2-1_0212_peptide  (cytoplasm)

15491. r_PAS_chr2-1_0221_peptide_translation
   1646 H2O + 823 ATP + 823 GTP + 20 L-Tyrosyl-tRNA(Tyr) + 32 L-Alanyl-tRNA(Ala) + 11 L-Arginyl-tRNA(Arg) + 22 L-Asparaginyl-tRNA(Asn) + 6 L-Cysteinyl-tRNA(Cys) + 9 L-Glutaminyl-tRNA(Gln) + 25 Glycyl-tRNA(Gly) + 8 L-Histidyl-tRNA(His) + 27 L-Isoleucyl-tRNA(Ile) + 44 L-Leucyl-tRNA(Leu) + 37 L-Lysine-tRNA (Lys) + 8 L-Methionyl-tRNA (Met) + 23 L-Phenylalanyl-tRNA(Phe) + 15 L-Prolyl-tRNA(Pro) + 19 L-Seryl-tRNA(Ser) + 26 L-Threonyl-tRNA(Thr) + 7 L-Tryptophanyl-tRNA(Trp) + 18 L-Valyl-tRNA(Val) + 26 L-Aspartyl-tRNA(Asp) + 28 L-Glutamyl-tRNA(Glu) → 1646 H+ + 1646 Phosphate + 823 ADP + 823 GDP + 20 tRNA(Tyr) + 32 tRNA(Ala) + 11 tRNA(Arg) + 22 tRNA(Asn) + 6 tRNA(Cys) + 9 tRNA(Gln) + 25 tRNA(Gly) + 8 tRNA(His) + 27 tRNA(Ile) + 44 tRNA(Leu) + 37 tRNA(Lys) + 8 tRNA(Met) + 23 tRNA(Phe) + 15 tRNA(Pro) + 19 tRNA(Ser) + 26 tRNA(Thr) + 7 tRNA(Trp) + 18 tRNA(Val) + 26 tRNA(Asp) + 28 tRNA (Glu) + PAS_chr2-1_0221_peptide  (cytoplasm)

15492. r_PAS_chr2-1_0223_peptide_translation
   294 H2O + 147 ATP + 147 GTP + 3 L-Tyrosyl-tRNA(Tyr) + 2 L-Alanyl-tRNA(Ala) + 6 L-Arginyl-tRNA(Arg) + L-Asparaginyl-tRNA(Asn) + 4 L-Cysteinyl-tRNA(Cys) + L-Glutaminyl-tRNA(Gln) + 4 Glycyl-tRNA(Gly) + L-Histidyl-tRNA(His) + 3 L-Isoleucyl-tRNA(Ile) + 10 L-Leucyl-tRNA(Leu) + 8 L-Lysine-tRNA (Lys) + 3 L-Methionyl-tRNA (Met) + 3 L-Phenylalanyl-tRNA(Phe) + 2 L-Prolyl-tRNA(Pro) + 2 L-Seryl-tRNA(Ser) + L-Threonyl-tRNA(Thr) + L-Tryptophanyl-tRNA(Trp) + 5 L-Valyl-tRNA(Val) + 7 L-Aspartyl-tRNA(Asp) + 6 L-Glutamyl-tRNA(Glu) → 294 H+ + 294 Phosphate + 147 ADP + 147 GDP + 3 tRNA(Tyr) + 2 tRNA(Ala) + 6 tRNA(Arg) + tRNA(Asn) + 4 tRNA(Cys) + tRNA(Gln) + 4 tRNA(Gly) + tRNA(His) + 3 tRNA(Ile) + 10 tRNA(Leu) + 8 tRNA(Lys) + 3 tRNA(Met) + 3 tRNA(Phe) + 2 tRNA(Pro) + 2 tRNA(Ser) + tRNA(Thr) + tRNA(Trp) + 5 tRNA(Val) + 7 tRNA(Asp) + 6 tRNA (Glu) + PAS_chr2-1_0223_peptide  (cytoplasm)

15493. r_PAS_chr2-1_0224_peptide_translation
   1306 H2O + 653 ATP + 653 GTP + 9 L-Tyrosyl-tRNA(Tyr) + 6 L-Alanyl-tRNA(Ala) + 5 L-Arginyl-tRNA(Arg) + 25 L-Asparaginyl-tRNA(Asn) + 3 L-Cysteinyl-tRNA(Cys) + 16 L-Glutaminyl-tRNA(Gln) + 13 Glycyl-tRNA(Gly) + 9 L-Histidyl-tRNA(His) + 27 L-Isoleucyl-tRNA(Ile) + 46 L-Leucyl-tRNA(Leu) + 29 L-Lysine-tRNA (Lys) + 6 L-Methionyl-tRNA (Met) + 16 L-Phenylalanyl-tRNA(Phe) + 15 L-Prolyl-tRNA(Pro) + 25 L-Seryl-tRNA(Ser) + 24 L-Threonyl-tRNA(Thr) + L-Tryptophanyl-tRNA(Trp) + 19 L-Valyl-tRNA(Val) + 14 L-Aspartyl-tRNA(Asp) + 18 L-Glutamyl-tRNA(Glu) → 1306 H+ + 1306 Phosphate + 653 ADP + 653 GDP + 9 tRNA(Tyr) + 6 tRNA(Ala) + 5 tRNA(Arg) + 25 tRNA(Asn) + 3 tRNA(Cys) + 16 tRNA(Gln) + 13 tRNA(Gly) + 9 tRNA(His) + 27 tRNA(Ile) + 46 tRNA(Leu) + 29 tRNA(Lys) + 6 tRNA(Met) + 16 tRNA(Phe) + 15 tRNA(Pro) + 25 tRNA(Ser) + 24 tRNA(Thr) + tRNA(Trp) + 19 tRNA(Val) + 14 tRNA(Asp) + 18 tRNA (Glu) + PAS_chr2-1_0224_peptide  (cytoplasm)

15494. r_PAS_chr2-1_0226_peptide_translation
   1054 H2O + 527 ATP + 527 GTP + 9 L-Tyrosyl-tRNA(Tyr) + 16 L-Alanyl-tRNA(Ala) + 15 L-Arginyl-tRNA(Arg) + 10 L-Asparaginyl-tRNA(Asn) + 4 L-Cysteinyl-tRNA(Cys) + 17 L-Glutaminyl-tRNA(Gln) + 14 Glycyl-tRNA(Gly) + 4 L-Histidyl-tRNA(His) + 14 L-Isoleucyl-tRNA(Ile) + 17 L-Leucyl-tRNA(Leu) + 15 L-Lysine-tRNA (Lys) + 17 L-Methionyl-tRNA (Met) + 17 L-Phenylalanyl-tRNA(Phe) + 19 L-Prolyl-tRNA(Pro) + 20 L-Seryl-tRNA(Ser) + 18 L-Threonyl-tRNA(Thr) + 2 L-Tryptophanyl-tRNA(Trp) + 13 L-Valyl-tRNA(Val) + 10 L-Aspartyl-tRNA(Asp) + 12 L-Glutamyl-tRNA(Glu) → 1054 H+ + 1054 Phosphate + 527 ADP + 527 GDP + 9 tRNA(Tyr) + 16 tRNA(Ala) + 15 tRNA(Arg) + 10 tRNA(Asn) + 4 tRNA(Cys) + 17 tRNA(Gln) + 14 tRNA(Gly) + 4 tRNA(His) + 14 tRNA(Ile) + 17 tRNA(Leu) + 15 tRNA(Lys) + 17 tRNA(Met) + 17 tRNA(Phe) + 19 tRNA(Pro) + 20 tRNA(Ser) + 18 tRNA(Thr) + 2 tRNA(Trp) + 13 tRNA(Val) + 10 tRNA(Asp) + 12 tRNA (Glu) + PAS_chr2-1_0226_peptide  (cytoplasm)

15495. r_PAS_chr2-1_0230_peptide_translation
   1274 H2O + 637 ATP + 637 GTP + 13 L-Tyrosyl-tRNA(Tyr) + 16 L-Alanyl-tRNA(Ala) + 11 L-Arginyl-tRNA(Arg) + 27 L-Asparaginyl-tRNA(Asn) + 5 L-Cysteinyl-tRNA(Cys) + 13 L-Glutaminyl-tRNA(Gln) + 15 Glycyl-tRNA(Gly) + 7 L-Histidyl-tRNA(His) + 14 L-Isoleucyl-tRNA(Ile) + 41 L-Leucyl-tRNA(Leu) + 22 L-Lysine-tRNA (Lys) + 3 L-Methionyl-tRNA (Met) + 16 L-Phenylalanyl-tRNA(Phe) + 8 L-Prolyl-tRNA(Pro) + 41 L-Seryl-tRNA(Ser) + 13 L-Threonyl-tRNA(Thr) + 5 L-Tryptophanyl-tRNA(Trp) + 14 L-Valyl-tRNA(Val) + 22 L-Aspartyl-tRNA(Asp) + 12 L-Glutamyl-tRNA(Glu) → 1274 H+ + 1274 Phosphate + 637 ADP + 637 GDP + 13 tRNA(Tyr) + 16 tRNA(Ala) + 11 tRNA(Arg) + 27 tRNA(Asn) + 5 tRNA(Cys) + 13 tRNA(Gln) + 15 tRNA(Gly) + 7 tRNA(His) + 14 tRNA(Ile) + 41 tRNA(Leu) + 22 tRNA(Lys) + 3 tRNA(Met) + 16 tRNA(Phe) + 8 tRNA(Pro) + 41 tRNA(Ser) + 13 tRNA(Thr) + 5 tRNA(Trp) + 14 tRNA(Val) + 22 tRNA(Asp) + 12 tRNA (Glu) + PAS_chr2-1_0230_peptide  (cytoplasm)

15496. r_PAS_chr2-1_0235_peptide_translation
   2310 H2O + 1155 ATP + 1155 GTP + 19 L-Tyrosyl-tRNA(Tyr) + 65 L-Alanyl-tRNA(Ala) + 19 L-Arginyl-tRNA(Arg) + 22 L-Asparaginyl-tRNA(Asn) + 10 L-Cysteinyl-tRNA(Cys) + 14 L-Glutaminyl-tRNA(Gln) + 45 Glycyl-tRNA(Gly) + 10 L-Histidyl-tRNA(His) + 46 L-Isoleucyl-tRNA(Ile) + 49 L-Leucyl-tRNA(Leu) + 25 L-Lysine-tRNA (Lys) + 16 L-Methionyl-tRNA (Met) + 35 L-Phenylalanyl-tRNA(Phe) + 20 L-Prolyl-tRNA(Pro) + 40 L-Seryl-tRNA(Ser) + 34 L-Threonyl-tRNA(Thr) + 20 L-Tryptophanyl-tRNA(Trp) + 43 L-Valyl-tRNA(Val) + 26 L-Aspartyl-tRNA(Asp) + 19 L-Glutamyl-tRNA(Glu) → 2310 H+ + 2310 Phosphate + 1155 ADP + 1155 GDP + 19 tRNA(Tyr) + 65 tRNA(Ala) + 19 tRNA(Arg) + 22 tRNA(Asn) + 10 tRNA(Cys) + 14 tRNA(Gln) + 45 tRNA(Gly) + 10 tRNA(His) + 46 tRNA(Ile) + 49 tRNA(Leu) + 25 tRNA(Lys) + 16 tRNA(Met) + 35 tRNA(Phe) + 20 tRNA(Pro) + 40 tRNA(Ser) + 34 tRNA(Thr) + 20 tRNA(Trp) + 43 tRNA(Val) + 26 tRNA(Asp) + 19 tRNA (Glu) + PAS_chr2-1_0235_peptide  (cytoplasm)

15497. r_PAS_chr2-1_0238_peptide_translation
   1342 H2O + 671 ATP + 671 GTP + 6 L-Tyrosyl-tRNA(Tyr) + 35 L-Alanyl-tRNA(Ala) + 9 L-Arginyl-tRNA(Arg) + 13 L-Asparaginyl-tRNA(Asn) + 9 L-Glutaminyl-tRNA(Gln) + 30 Glycyl-tRNA(Gly) + 6 L-Histidyl-tRNA(His) + 16 L-Isoleucyl-tRNA(Ile) + 31 L-Leucyl-tRNA(Leu) + 23 L-Lysine-tRNA (Lys) + 6 L-Methionyl-tRNA (Met) + 11 L-Phenylalanyl-tRNA(Phe) + 19 L-Prolyl-tRNA(Pro) + 29 L-Seryl-tRNA(Ser) + 24 L-Threonyl-tRNA(Thr) + 34 L-Valyl-tRNA(Val) + 18 L-Aspartyl-tRNA(Asp) + 16 L-Glutamyl-tRNA(Glu) → 1342 H+ + 1342 Phosphate + 671 ADP + 671 GDP + 6 tRNA(Tyr) + 35 tRNA(Ala) + 9 tRNA(Arg) + 13 tRNA(Asn) + 9 tRNA(Gln) + 30 tRNA(Gly) + 6 tRNA(His) + 16 tRNA(Ile) + 31 tRNA(Leu) + 23 tRNA(Lys) + 6 tRNA(Met) + 11 tRNA(Phe) + 19 tRNA(Pro) + 29 tRNA(Ser) + 24 tRNA(Thr) + 34 tRNA(Val) + 18 tRNA(Asp) + 16 tRNA (Glu) + PAS_chr2-1_0238_peptide  (cytoplasm)

15498. r_PAS_chr2-1_0242_peptide_translation
   1722 H2O + 861 ATP + 861 GTP + 15 L-Tyrosyl-tRNA(Tyr) + 30 L-Alanyl-tRNA(Ala) + 27 L-Arginyl-tRNA(Arg) + 17 L-Asparaginyl-tRNA(Asn) + 3 L-Cysteinyl-tRNA(Cys) + 18 L-Glutaminyl-tRNA(Gln) + 26 Glycyl-tRNA(Gly) + 12 L-Histidyl-tRNA(His) + 21 L-Isoleucyl-tRNA(Ile) + 41 L-Leucyl-tRNA(Leu) + 27 L-Lysine-tRNA (Lys) + 9 L-Methionyl-tRNA (Met) + 21 L-Phenylalanyl-tRNA(Phe) + 22 L-Prolyl-tRNA(Pro) + 40 L-Seryl-tRNA(Ser) + 12 L-Threonyl-tRNA(Thr) + 8 L-Tryptophanyl-tRNA(Trp) + 28 L-Valyl-tRNA(Val) + 22 L-Aspartyl-tRNA(Asp) + 31 L-Glutamyl-tRNA(Glu) → 1722 H+ + 1722 Phosphate + 861 ADP + 861 GDP + 15 tRNA(Tyr) + 30 tRNA(Ala) + 27 tRNA(Arg) + 17 tRNA(Asn) + 3 tRNA(Cys) + 18 tRNA(Gln) + 26 tRNA(Gly) + 12 tRNA(His) + 21 tRNA(Ile) + 41 tRNA(Leu) + 27 tRNA(Lys) + 9 tRNA(Met) + 21 tRNA(Phe) + 22 tRNA(Pro) + 40 tRNA(Ser) + 12 tRNA(Thr) + 8 tRNA(Trp) + 28 tRNA(Val) + 22 tRNA(Asp) + 31 tRNA (Glu) + PAS_chr2-1_0242_peptide  (cytoplasm)

15499. r_PAS_chr2-1_0246_peptide_translation
   1550 H2O + 775 ATP + 775 GTP + 16 L-Tyrosyl-tRNA(Tyr) + 22 L-Alanyl-tRNA(Ala) + 17 L-Arginyl-tRNA(Arg) + 23 L-Asparaginyl-tRNA(Asn) + 16 L-Glutaminyl-tRNA(Gln) + 14 Glycyl-tRNA(Gly) + 7 L-Histidyl-tRNA(His) + 25 L-Isoleucyl-tRNA(Ile) + 46 L-Leucyl-tRNA(Leu) + 28 L-Lysine-tRNA (Lys) + 3 L-Methionyl-tRNA (Met) + 17 L-Phenylalanyl-tRNA(Phe) + 12 L-Prolyl-tRNA(Pro) + 26 L-Seryl-tRNA(Ser) + 23 L-Threonyl-tRNA(Thr) + 4 L-Tryptophanyl-tRNA(Trp) + 33 L-Valyl-tRNA(Val) + 28 L-Aspartyl-tRNA(Asp) + 27 L-Glutamyl-tRNA(Glu) → 1550 H+ + 1550 Phosphate + 775 ADP + 775 GDP + 16 tRNA(Tyr) + 22 tRNA(Ala) + 17 tRNA(Arg) + 23 tRNA(Asn) + 16 tRNA(Gln) + 14 tRNA(Gly) + 7 tRNA(His) + 25 tRNA(Ile) + 46 tRNA(Leu) + 28 tRNA(Lys) + 3 tRNA(Met) + 17 tRNA(Phe) + 12 tRNA(Pro) + 26 tRNA(Ser) + 23 tRNA(Thr) + 4 tRNA(Trp) + 33 tRNA(Val) + 28 tRNA(Asp) + 27 tRNA (Glu) + PAS_chr2-1_0246_peptide  (cytoplasm)

15500. r_PAS_chr2-1_0256_peptide_translation
   3006 H2O + 1503 ATP + 1503 GTP + 34 L-Tyrosyl-tRNA(Tyr) + 32 L-Alanyl-tRNA(Ala) + 29 L-Arginyl-tRNA(Arg) + 34 L-Asparaginyl-tRNA(Asn) + 9 L-Cysteinyl-tRNA(Cys) + 21 L-Glutaminyl-tRNA(Gln) + 54 Glycyl-tRNA(Gly) + 23 L-Histidyl-tRNA(His) + 39 L-Isoleucyl-tRNA(Ile) + 84 L-Leucyl-tRNA(Leu) + 35 L-Lysine-tRNA (Lys) + 17 L-Methionyl-tRNA (Met) + 48 L-Phenylalanyl-tRNA(Phe) + 36 L-Prolyl-tRNA(Pro) + 62 L-Seryl-tRNA(Ser) + 47 L-Threonyl-tRNA(Thr) + 22 L-Tryptophanyl-tRNA(Trp) + 61 L-Valyl-tRNA(Val) + 38 L-Aspartyl-tRNA(Asp) + 26 L-Glutamyl-tRNA(Glu) → 3006 H+ + 3006 Phosphate + 1503 ADP + 1503 GDP + 34 tRNA(Tyr) + 32 tRNA(Ala) + 29 tRNA(Arg) + 34 tRNA(Asn) + 9 tRNA(Cys) + 21 tRNA(Gln) + 54 tRNA(Gly) + 23 tRNA(His) + 39 tRNA(Ile) + 84 tRNA(Leu) + 35 tRNA(Lys) + 17 tRNA(Met) + 48 tRNA(Phe) + 36 tRNA(Pro) + 62 tRNA(Ser) + 47 tRNA(Thr) + 22 tRNA(Trp) + 61 tRNA(Val) + 38 tRNA(Asp) + 26 tRNA (Glu) + PAS_chr2-1_0256_peptide  (cytoplasm)

15501. r_PAS_chr2-1_0257_peptide_translation
   1742 H2O + 871 ATP + 871 GTP + 13 L-Tyrosyl-tRNA(Tyr) + 43 L-Alanyl-tRNA(Ala) + 12 L-Arginyl-tRNA(Arg) + 14 L-Asparaginyl-tRNA(Asn) + 7 L-Cysteinyl-tRNA(Cys) + 11 L-Glutaminyl-tRNA(Gln) + 33 Glycyl-tRNA(Gly) + 4 L-Histidyl-tRNA(His) + 31 L-Isoleucyl-tRNA(Ile) + 58 L-Leucyl-tRNA(Leu) + 11 L-Lysine-tRNA (Lys) + 11 L-Methionyl-tRNA (Met) + 32 L-Phenylalanyl-tRNA(Phe) + 14 L-Prolyl-tRNA(Pro) + 43 L-Seryl-tRNA(Ser) + 20 L-Threonyl-tRNA(Thr) + 7 L-Tryptophanyl-tRNA(Trp) + 43 L-Valyl-tRNA(Val) + 12 L-Aspartyl-tRNA(Asp) + 16 L-Glutamyl-tRNA(Glu) → 1742 H+ + 1742 Phosphate + 871 ADP + 871 GDP + 13 tRNA(Tyr) + 43 tRNA(Ala) + 12 tRNA(Arg) + 14 tRNA(Asn) + 7 tRNA(Cys) + 11 tRNA(Gln) + 33 tRNA(Gly) + 4 tRNA(His) + 31 tRNA(Ile) + 58 tRNA(Leu) + 11 tRNA(Lys) + 11 tRNA(Met) + 32 tRNA(Phe) + 14 tRNA(Pro) + 43 tRNA(Ser) + 20 tRNA(Thr) + 7 tRNA(Trp) + 43 tRNA(Val) + 12 tRNA(Asp) + 16 tRNA (Glu) + PAS_chr2-1_0257_peptide  (cytoplasm)

15502. r_PAS_chr2-1_0263_peptide_translation
   7026 H2O + 3513 ATP + 3513 GTP + 75 L-Tyrosyl-tRNA(Tyr) + 86 L-Alanyl-tRNA(Ala) + 84 L-Arginyl-tRNA(Arg) + 92 L-Asparaginyl-tRNA(Asn) + 29 L-Cysteinyl-tRNA(Cys) + 61 L-Glutaminyl-tRNA(Gln) + 84 Glycyl-tRNA(Gly) + 36 L-Histidyl-tRNA(His) + 158 L-Isoleucyl-tRNA(Ile) + 228 L-Leucyl-tRNA(Leu) + 86 L-Lysine-tRNA (Lys) + 33 L-Methionyl-tRNA (Met) + 119 L-Phenylalanyl-tRNA(Phe) + 72 L-Prolyl-tRNA(Pro) + 157 L-Seryl-tRNA(Ser) + 88 L-Threonyl-tRNA(Thr) + 31 L-Tryptophanyl-tRNA(Trp) + 80 L-Valyl-tRNA(Val) + 70 L-Aspartyl-tRNA(Asp) + 87 L-Glutamyl-tRNA(Glu) → 7026 H+ + 7026 Phosphate + 3513 ADP + 3513 GDP + 75 tRNA(Tyr) + 86 tRNA(Ala) + 84 tRNA(Arg) + 92 tRNA(Asn) + 29 tRNA(Cys) + 61 tRNA(Gln) + 84 tRNA(Gly) + 36 tRNA(His) + 158 tRNA(Ile) + 228 tRNA(Leu) + 86 tRNA(Lys) + 33 tRNA(Met) + 119 tRNA(Phe) + 72 tRNA(Pro) + 157 tRNA(Ser) + 88 tRNA(Thr) + 31 tRNA(Trp) + 80 tRNA(Val) + 70 tRNA(Asp) + 87 tRNA (Glu) + PAS_chr2-1_0263_peptide  (cytoplasm)

15503. r_PAS_chr2-1_0269_peptide_translation
   2014 H2O + 1007 ATP + 1007 GTP + 20 L-Tyrosyl-tRNA(Tyr) + 31 L-Alanyl-tRNA(Ala) + 14 L-Arginyl-tRNA(Arg) + 25 L-Asparaginyl-tRNA(Asn) + L-Cysteinyl-tRNA(Cys) + 14 L-Glutaminyl-tRNA(Gln) + 25 Glycyl-tRNA(Gly) + 8 L-Histidyl-tRNA(His) + 37 L-Isoleucyl-tRNA(Ile) + 43 L-Leucyl-tRNA(Leu) + 37 L-Lysine-tRNA (Lys) + 8 L-Methionyl-tRNA (Met) + 26 L-Phenylalanyl-tRNA(Phe) + 20 L-Prolyl-tRNA(Pro) + 42 L-Seryl-tRNA(Ser) + 42 L-Threonyl-tRNA(Thr) + 4 L-Tryptophanyl-tRNA(Trp) + 38 L-Valyl-tRNA(Val) + 38 L-Aspartyl-tRNA(Asp) + 30 L-Glutamyl-tRNA(Glu) → 2014 H+ + 2014 Phosphate + 1007 ADP + 1007 GDP + 20 tRNA(Tyr) + 31 tRNA(Ala) + 14 tRNA(Arg) + 25 tRNA(Asn) + tRNA(Cys) + 14 tRNA(Gln) + 25 tRNA(Gly) + 8 tRNA(His) + 37 tRNA(Ile) + 43 tRNA(Leu) + 37 tRNA(Lys) + 8 tRNA(Met) + 26 tRNA(Phe) + 20 tRNA(Pro) + 42 tRNA(Ser) + 42 tRNA(Thr) + 4 tRNA(Trp) + 38 tRNA(Val) + 38 tRNA(Asp) + 30 tRNA (Glu) + PAS_chr2-1_0269_peptide  (cytoplasm)

15504. r_PAS_chr2-1_0273_peptide_translation
   1218 H2O + 609 ATP + 609 GTP + 12 L-Tyrosyl-tRNA(Tyr) + 14 L-Alanyl-tRNA(Ala) + 9 L-Arginyl-tRNA(Arg) + 18 L-Asparaginyl-tRNA(Asn) + 5 L-Cysteinyl-tRNA(Cys) + 11 L-Glutaminyl-tRNA(Gln) + 20 Glycyl-tRNA(Gly) + 9 L-Histidyl-tRNA(His) + 15 L-Isoleucyl-tRNA(Ile) + 38 L-Leucyl-tRNA(Leu) + 15 L-Lysine-tRNA (Lys) + 7 L-Methionyl-tRNA (Met) + 17 L-Phenylalanyl-tRNA(Phe) + 12 L-Prolyl-tRNA(Pro) + 24 L-Seryl-tRNA(Ser) + 16 L-Threonyl-tRNA(Thr) + 2 L-Tryptophanyl-tRNA(Trp) + 24 L-Valyl-tRNA(Val) + 17 L-Aspartyl-tRNA(Asp) + 19 L-Glutamyl-tRNA(Glu) → 1218 H+ + 1218 Phosphate + 609 ADP + 609 GDP + 12 tRNA(Tyr) + 14 tRNA(Ala) + 9 tRNA(Arg) + 18 tRNA(Asn) + 5 tRNA(Cys) + 11 tRNA(Gln) + 20 tRNA(Gly) + 9 tRNA(His) + 15 tRNA(Ile) + 38 tRNA(Leu) + 15 tRNA(Lys) + 7 tRNA(Met) + 17 tRNA(Phe) + 12 tRNA(Pro) + 24 tRNA(Ser) + 16 tRNA(Thr) + 2 tRNA(Trp) + 24 tRNA(Val) + 17 tRNA(Asp) + 19 tRNA (Glu) + PAS_chr2-1_0273_peptide  (cytoplasm)

15505. r_PAS_chr2-1_0279_peptide_translation
   2214 H2O + 1107 ATP + 1107 GTP + 25 L-Tyrosyl-tRNA(Tyr) + 25 L-Alanyl-tRNA(Ala) + 31 L-Arginyl-tRNA(Arg) + 28 L-Asparaginyl-tRNA(Asn) + 6 L-Cysteinyl-tRNA(Cys) + 14 L-Glutaminyl-tRNA(Gln) + 29 Glycyl-tRNA(Gly) + 14 L-Histidyl-tRNA(His) + 35 L-Isoleucyl-tRNA(Ile) + 67 L-Leucyl-tRNA(Leu) + 29 L-Lysine-tRNA (Lys) + 16 L-Methionyl-tRNA (Met) + 32 L-Phenylalanyl-tRNA(Phe) + 21 L-Prolyl-tRNA(Pro) + 42 L-Seryl-tRNA(Ser) + 37 L-Threonyl-tRNA(Thr) + 9 L-Tryptophanyl-tRNA(Trp) + 42 L-Valyl-tRNA(Val) + 25 L-Aspartyl-tRNA(Asp) + 26 L-Glutamyl-tRNA(Glu) → 2214 H+ + 2214 Phosphate + 1107 ADP + 1107 GDP + 25 tRNA(Tyr) + 25 tRNA(Ala) + 31 tRNA(Arg) + 28 tRNA(Asn) + 6 tRNA(Cys) + 14 tRNA(Gln) + 29 tRNA(Gly) + 14 tRNA(His) + 35 tRNA(Ile) + 67 tRNA(Leu) + 29 tRNA(Lys) + 16 tRNA(Met) + 32 tRNA(Phe) + 21 tRNA(Pro) + 42 tRNA(Ser) + 37 tRNA(Thr) + 9 tRNA(Trp) + 42 tRNA(Val) + 25 tRNA(Asp) + 26 tRNA (Glu) + PAS_chr2-1_0279_peptide  (cytoplasm)

15506. r_PAS_chr2-1_0280_peptide_translation
   5882 H2O + 2941 ATP + 2941 GTP + 66 L-Tyrosyl-tRNA(Tyr) + 114 L-Alanyl-tRNA(Ala) + 63 L-Arginyl-tRNA(Arg) + 63 L-Asparaginyl-tRNA(Asn) + 17 L-Cysteinyl-tRNA(Cys) + 63 L-Glutaminyl-tRNA(Gln) + 91 Glycyl-tRNA(Gly) + 25 L-Histidyl-tRNA(His) + 80 L-Isoleucyl-tRNA(Ile) + 149 L-Leucyl-tRNA(Leu) + 59 L-Lysine-tRNA (Lys) + 38 L-Methionyl-tRNA (Met) + 92 L-Phenylalanyl-tRNA(Phe) + 60 L-Prolyl-tRNA(Pro) + 113 L-Seryl-tRNA(Ser) + 85 L-Threonyl-tRNA(Thr) + 20 L-Tryptophanyl-tRNA(Trp) + 117 L-Valyl-tRNA(Val) + 70 L-Aspartyl-tRNA(Asp) + 85 L-Glutamyl-tRNA(Glu) → 5882 H+ + 5882 Phosphate + 2941 ADP + 2941 GDP + 66 tRNA(Tyr) + 114 tRNA(Ala) + 63 tRNA(Arg) + 63 tRNA(Asn) + 17 tRNA(Cys) + 63 tRNA(Gln) + 91 tRNA(Gly) + 25 tRNA(His) + 80 tRNA(Ile) + 149 tRNA(Leu) + 59 tRNA(Lys) + 38 tRNA(Met) + 92 tRNA(Phe) + 60 tRNA(Pro) + 113 tRNA(Ser) + 85 tRNA(Thr) + 20 tRNA(Trp) + 117 tRNA(Val) + 70 tRNA(Asp) + 85 tRNA (Glu) + PAS_chr2-1_0280_peptide  (cytoplasm)

15507. r_PAS_chr2-1_0292_peptide_translation
   810 H2O + 405 ATP + 405 GTP + 7 L-Tyrosyl-tRNA(Tyr) + 12 L-Alanyl-tRNA(Ala) + 3 L-Arginyl-tRNA(Arg) + 13 L-Asparaginyl-tRNA(Asn) + 6 L-Cysteinyl-tRNA(Cys) + 13 L-Glutaminyl-tRNA(Gln) + 10 Glycyl-tRNA(Gly) + 6 L-Histidyl-tRNA(His) + 13 L-Isoleucyl-tRNA(Ile) + 14 L-Leucyl-tRNA(Leu) + 11 L-Lysine-tRNA (Lys) + 5 L-Methionyl-tRNA (Met) + 7 L-Phenylalanyl-tRNA(Phe) + 13 L-Prolyl-tRNA(Pro) + 12 L-Seryl-tRNA(Ser) + 21 L-Threonyl-tRNA(Thr) + 2 L-Tryptophanyl-tRNA(Trp) + 15 L-Valyl-tRNA(Val) + 9 L-Aspartyl-tRNA(Asp) + 10 L-Glutamyl-tRNA(Glu) → 810 H+ + 810 Phosphate + 405 ADP + 405 GDP + 7 tRNA(Tyr) + 12 tRNA(Ala) + 3 tRNA(Arg) + 13 tRNA(Asn) + 6 tRNA(Cys) + 13 tRNA(Gln) + 10 tRNA(Gly) + 6 tRNA(His) + 13 tRNA(Ile) + 14 tRNA(Leu) + 11 tRNA(Lys) + 5 tRNA(Met) + 7 tRNA(Phe) + 13 tRNA(Pro) + 12 tRNA(Ser) + 21 tRNA(Thr) + 2 tRNA(Trp) + 15 tRNA(Val) + 9 tRNA(Asp) + 10 tRNA (Glu) + PAS_chr2-1_0292_peptide  (cytoplasm)

15508. r_PAS_chr2-1_0303_peptide_translation
   1750 H2O + 875 ATP + 875 GTP + 15 L-Tyrosyl-tRNA(Tyr) + 27 L-Alanyl-tRNA(Ala) + 17 L-Arginyl-tRNA(Arg) + 16 L-Asparaginyl-tRNA(Asn) + 7 L-Cysteinyl-tRNA(Cys) + 11 L-Glutaminyl-tRNA(Gln) + 28 Glycyl-tRNA(Gly) + 19 L-Histidyl-tRNA(His) + 40 L-Isoleucyl-tRNA(Ile) + 36 L-Leucyl-tRNA(Leu) + 26 L-Lysine-tRNA (Lys) + 12 L-Methionyl-tRNA (Met) + 24 L-Phenylalanyl-tRNA(Phe) + 19 L-Prolyl-tRNA(Pro) + 25 L-Seryl-tRNA(Ser) + 31 L-Threonyl-tRNA(Thr) + 4 L-Tryptophanyl-tRNA(Trp) + 41 L-Valyl-tRNA(Val) + 17 L-Aspartyl-tRNA(Asp) + 22 L-Glutamyl-tRNA(Glu) → 1750 H+ + 1750 Phosphate + 875 ADP + 875 GDP + 15 tRNA(Tyr) + 27 tRNA(Ala) + 17 tRNA(Arg) + 16 tRNA(Asn) + 7 tRNA(Cys) + 11 tRNA(Gln) + 28 tRNA(Gly) + 19 tRNA(His) + 40 tRNA(Ile) + 36 tRNA(Leu) + 26 tRNA(Lys) + 12 tRNA(Met) + 24 tRNA(Phe) + 19 tRNA(Pro) + 25 tRNA(Ser) + 31 tRNA(Thr) + 4 tRNA(Trp) + 41 tRNA(Val) + 17 tRNA(Asp) + 22 tRNA (Glu) + PAS_chr2-1_0303_peptide  (cytoplasm)

15509. r_PAS_chr2-1_0307_peptide_translation
   3150 H2O + 1575 ATP + 1575 GTP + 48 L-Tyrosyl-tRNA(Tyr) + 43 L-Alanyl-tRNA(Ala) + 30 L-Arginyl-tRNA(Arg) + 65 L-Asparaginyl-tRNA(Asn) + 6 L-Cysteinyl-tRNA(Cys) + 21 L-Glutaminyl-tRNA(Gln) + 43 Glycyl-tRNA(Gly) + 11 L-Histidyl-tRNA(His) + 36 L-Isoleucyl-tRNA(Ile) + 62 L-Leucyl-tRNA(Leu) + 31 L-Lysine-tRNA (Lys) + 12 L-Methionyl-tRNA (Met) + 45 L-Phenylalanyl-tRNA(Phe) + 33 L-Prolyl-tRNA(Pro) + 49 L-Seryl-tRNA(Ser) + 65 L-Threonyl-tRNA(Thr) + 15 L-Tryptophanyl-tRNA(Trp) + 50 L-Valyl-tRNA(Val) + 64 L-Aspartyl-tRNA(Asp) + 58 L-Glutamyl-tRNA(Glu) → 3150 H+ + 3150 Phosphate + 1575 ADP + 1575 GDP + 48 tRNA(Tyr) + 43 tRNA(Ala) + 30 tRNA(Arg) + 65 tRNA(Asn) + 6 tRNA(Cys) + 21 tRNA(Gln) + 43 tRNA(Gly) + 11 tRNA(His) + 36 tRNA(Ile) + 62 tRNA(Leu) + 31 tRNA(Lys) + 12 tRNA(Met) + 45 tRNA(Phe) + 33 tRNA(Pro) + 49 tRNA(Ser) + 65 tRNA(Thr) + 15 tRNA(Trp) + 50 tRNA(Val) + 64 tRNA(Asp) + 58 tRNA (Glu) + PAS_chr2-1_0307_peptide  (cytoplasm)

15510. r_PAS_chr2-1_0308_peptide_translation
   2022 H2O + 1011 ATP + 1011 GTP + 24 L-Tyrosyl-tRNA(Tyr) + 27 L-Alanyl-tRNA(Ala) + 24 L-Arginyl-tRNA(Arg) + 23 L-Asparaginyl-tRNA(Asn) + 3 L-Cysteinyl-tRNA(Cys) + 15 L-Glutaminyl-tRNA(Gln) + 33 Glycyl-tRNA(Gly) + 12 L-Histidyl-tRNA(His) + 34 L-Isoleucyl-tRNA(Ile) + 44 L-Leucyl-tRNA(Leu) + 44 L-Lysine-tRNA (Lys) + 8 L-Methionyl-tRNA (Met) + 26 L-Phenylalanyl-tRNA(Phe) + 26 L-Prolyl-tRNA(Pro) + 27 L-Seryl-tRNA(Ser) + 21 L-Threonyl-tRNA(Thr) + 5 L-Tryptophanyl-tRNA(Trp) + 35 L-Valyl-tRNA(Val) + 33 L-Aspartyl-tRNA(Asp) + 41 L-Glutamyl-tRNA(Glu) → 2022 H+ + 2022 Phosphate + 1011 ADP + 1011 GDP + 24 tRNA(Tyr) + 27 tRNA(Ala) + 24 tRNA(Arg) + 23 tRNA(Asn) + 3 tRNA(Cys) + 15 tRNA(Gln) + 33 tRNA(Gly) + 12 tRNA(His) + 34 tRNA(Ile) + 44 tRNA(Leu) + 44 tRNA(Lys) + 8 tRNA(Met) + 26 tRNA(Phe) + 26 tRNA(Pro) + 27 tRNA(Ser) + 21 tRNA(Thr) + 5 tRNA(Trp) + 35 tRNA(Val) + 33 tRNA(Asp) + 41 tRNA (Glu) + PAS_chr2-1_0308_peptide  (cytoplasm)

15511. r_PAS_chr2-1_0311_peptide_translation
   4166 H2O + 2083 ATP + 2083 GTP + 41 L-Tyrosyl-tRNA(Tyr) + 59 L-Alanyl-tRNA(Ala) + 49 L-Arginyl-tRNA(Arg) + 58 L-Asparaginyl-tRNA(Asn) + 10 L-Cysteinyl-tRNA(Cys) + 33 L-Glutaminyl-tRNA(Gln) + 59 Glycyl-tRNA(Gly) + 21 L-Histidyl-tRNA(His) + 72 L-Isoleucyl-tRNA(Ile) + 106 L-Leucyl-tRNA(Leu) + 77 L-Lysine-tRNA (Lys) + 9 L-Methionyl-tRNA (Met) + 63 L-Phenylalanyl-tRNA(Phe) + 44 L-Prolyl-tRNA(Pro) + 93 L-Seryl-tRNA(Ser) + 40 L-Threonyl-tRNA(Thr) + 6 L-Tryptophanyl-tRNA(Trp) + 61 L-Valyl-tRNA(Val) + 69 L-Aspartyl-tRNA(Asp) + 71 L-Glutamyl-tRNA(Glu) → 4166 H+ + 4166 Phosphate + 2083 ADP + 2083 GDP + 41 tRNA(Tyr) + 59 tRNA(Ala) + 49 tRNA(Arg) + 58 tRNA(Asn) + 10 tRNA(Cys) + 33 tRNA(Gln) + 59 tRNA(Gly) + 21 tRNA(His) + 72 tRNA(Ile) + 106 tRNA(Leu) + 77 tRNA(Lys) + 9 tRNA(Met) + 63 tRNA(Phe) + 44 tRNA(Pro) + 93 tRNA(Ser) + 40 tRNA(Thr) + 6 tRNA(Trp) + 61 tRNA(Val) + 69 tRNA(Asp) + 71 tRNA (Glu) + PAS_chr2-1_0311_peptide  (cytoplasm)